Nitrotoluene degradation in Listeria monocytogenes serotype 4b str. 10-0809
Subsystem of 1196162.3 (emmamglass/PATHGENN), a genome-scale metabolic model of Listeria monocytogenes serotype 4b str. 10-0809. It holds 3 reactions and 1 gene.
The model file names no subsystems; reactions are grouped by the subsystem or pathway that their identifiers have in BiGG, VMH, KEGG or MetaCyc, so a group may be only a fragment of its pathway.
Gene identifiers with a prefix, such as ffa:FFWV33_04075, appear to be sequence matches in KEGG and can belong to other species.

- Trinitrotoluene + 2 NADPH + 2 H+ <=> 4-Hydroxylamino-2,6-dinitrotoluene + H2O + 2 NADP in the cytosol. rxn07804 (EC 1.-.-.-), encoded by ffa:FFWV33_04075.
- 2 NADH + 2 H+ + Trinitrotoluene <=> H2O + 2 NAD + 4-Hydroxylamino-2,6-dinitrotoluene in the cytosol. rxn07807 (EC 1.-.-.-), encoded by ffa:FFWV33_04075.
- 2 NADH + 2 H+ + Trinitrotoluene <=> 2-Hydroxylamino-4,6-dinitrotoluene + H2O + 2 NAD in the cytosol. rxn07832 (EC 1.-.-.-), encoded by ffa:FFWV33_04075.